One subsystem of AGORA2 Clostridium clostridioforme 90B1, a genome-scale metabolic model of Clostridium clostridioforme 90B1, version 2.01: 21 reactions and 48 genes.

- N,N-diacetylchitobiose + H2O ⇌ 2 N-acetyl-D-glucosamine in the cytosol. Hexosaminidase (EC 3.2.1.52), encoded by HMPREF1086_RS10105 or HMPREF1086_RS10455.
- CDPglucose → CDP-4-dehydro-6-deoxy-D-glucose + H2O in the cytosol. CDPglucose 4,6-hydro-lyase (EC 4.2.1.45), encoded by HMPREF1086_RS12060.
- UDP-glucosamine ⇌ UDP-galactosamine in the cytosol. UDPglucosamine 4-epimerase, encoded by HMPREF1086_RS07270 or HMPREF1086_RS02315 or WP_049589393.1 or HMPREF1086_RS18650 or HMPREF1086_RS02460 or WP_002583389.1 or HMPREF1086_RS07280.
- D-galactosamine-6-phosphate + H2O → Ammonium + D-Tagatose 6-phosphate in the cytosol. Galactosamine-6-phosphate deaminase, encoded by WP_002584190.1.
- UDP-D-galactose(2-) → UDP-D-galacto-1,4-furanose in the cytosol. UDPgalactopyranose mutase (EC 5.4.99.9), encoded by WP_002587321.1 or HMPREF1086_RS07100 or HMPREF1086_RS12300 or WP_002585756.1.
- N-acetyl-D-glucosamine 6-phosphate(2-) ⇌ N-Acetyl-D-glucosamine 1-phosphate in the cytosol. Phosphoacetylglucosamine Mutase (EC 5.4.2.3), encoded by HMPREF1086_RS09745 or WP_002586242.1.
- N-Acetyl-D-glucosamine 1-phosphate + H+ + UTP → Diphosphate + UDP-N-acetyl-alpha-D-glucosamine(2-) in the cytosol. UDP-N-Acetylglucosamine Diphosphorylase (EC 2.7.7.23), encoded by 999409.3.3856_5_4.peg.
- UDP-N-acetyl-alpha-D-glucosamine(2-) ⇌ UDP-N-acetyl-D-mannosamine in the cytosol. UDP-N-acetylglucosamine 2-epimerase (EC 5.1.3.14), encoded by WP_002584019.1 or HMPREF1086_RS02325.
- UDP-N-acetyl-D-mannosamine + Undecaprenyl diphospho N-acetyl-glucosamine ⇌ N-Acetyl-beta-D-mannosaminyl-1,4-N-acetyl-D- glucosaminyldiphosphoundecaprenol + H+ + UDP in the cytosol. beta-1,4-N-acetylmannosaminyltransferase (EC 2.4.1.187), no gene assigned.
- H2O + UDP-N-acetyl-alpha-D-glucosamine(2-) ⇌ N-acetyl-D-mannosamine + H+ + UDP in the cytosol. UDP-N-acetyl-D-glucosamine 2-epimerase (Hydrolysis) (EC 3.2.1.183, 5.1.3.14, 5.1.3.7), encoded by WP_002584019.1 or HMPREF1086_RS02325.
- N-acetyl-D-mannosamine + H2O + Phosphoenolpyruvate → N-acetylneuraminate + phosphate in the cytosol. N-acetylneuraminate synthase (EC 2.5.1.56, 4.1.3.19), encoded by (WP_002584024.1 or HMPREF1086_RS02300) or (WP_002585040.1 or WP_038260319.1).
- N-acetylneuraminate → N-acetyl-D-mannosamine + Pyruvate in the cytosol. N-Acetylneuraminate lyase (EC 4.1.3.3), encoded by (HMPREF1086_RS20725 or HMPREF1086_RS11475 or HMPREF1086_RS12380 or WP_002585914.1 or WP_002585740.1) or (HMPREF1086_RS20725 or HMPREF1086_RS11475 or HMPREF1086_RS12380 or WP_002585914.1 or WP_002585740.1).
- N-acetyl-D-mannosamine + ATP → N-acetyl-D-mannosamine 6-phosphate(2-) + ADP + H+ in the cytosol. N-Acetyl-D-Mannosamine Kinase (EC 2.7.1.60), encoded by HMPREF1086_RS11460.
- N-acetyl-D-mannosamine 6-phosphate(2-) + H2O + Phosphoenolpyruvate → N-Acetylneuraminate 9-phosphate + phosphate in the cytosol. N-Acetylneuraminate 9-Phosphate Pyruvate-Lyase (Pyruvate-Phosphorylating) (EC 2.5.1.57), encoded by WP_002585040.1 or WP_038260319.1.
- N-acetyl-D-mannosamine 6-phosphate(2-) ⇌ N-acetyl-D-glucosamine 6-phosphate(2-) in the cytosol. N-acetylmannosamine 6-phosphate epimerase (EC 5.1.3.9), encoded by WP_002585742.1 or WP_002585913.1 or HMPREF1086_RS12370 or HMPREF1086_RS11480.
- N-acetyl-D-glucosamine 6-phosphate(2-) + H2O → Acetate + D-Glucosamine 6-phosphate in the cytosol. N-Acetylglucosamine-6-Phosphate Deacetylase (EC 3.5.1.25), encoded by WP_002585121.1 or HMPREF1086_RS14770.
- D-Glucosamine 6-phosphate + H2O → D-Fructose 6-phosphate + Ammonium in the cytosol. Glucosamine-6-Phosphate Deaminase (EC 3.5.99.6), encoded by HMPREF1086_RS25780 or HMPREF1086_RS14065 or WP_002585420.1 or WP_002584502.1.
- D-Fructose 6-phosphate + L-glutamine → D-Glucosamine 6-phosphate + L-glutamate in the cytosol. Glutamine-Fructose-6-Phosphate Transaminase (EC 2.6.1.16), encoded by 999409.3.3702.peg or 999409.3.506.peg.
- N-acetylneuraminate + CTP → CMP-N-acetyl-beta-neuraminate(2-) + Diphosphate in the cytosol. CMP Sialic Acid Synthase (EC 2.7.7.43), encoded by HMPREF1086_RS02305 or HMPREF1086_RS20760.
- UDP-N-acetyl-alpha-D-glucosamine(2-) ⇌ UDP-N-acetyl-D-galactosamine(2-) in the cytosol. UDP-N-Acetylglucosamine 4-Epimerase (EC 5.1.3.7), encoded by WP_049589393.1 or HMPREF1086_RS02315 or HMPREF1086_RS07270 or HMPREF1086_RS07280 or WP_002583389.1 or HMPREF1086_RS02460 or HMPREF1086_RS18650.
- Phosphoenolpyruvate + UDP-N-acetyl-alpha-D-glucosamine(2-) ⇌ phosphate + UDP-N-acetyl-3-O-(1-carboxyvinyl)-D-glucosamine in the cytosol. UDP-N-acetylglucosamine 1-carboxyvinyltransferase (EC 2.5.1.7), encoded by WP_002583915.1 or HMPREF1086_RS02870 or WP_002585037.1 or HMPREF1086_RS26555.

Genes: HMPREF1086_RS09745, WP_002586242.1, WP_002585040.1, WP_038260319.1, WP_002584024.1, HMPREF1086_RS02300, HMPREF1086_RS20725, HMPREF1086_RS11475, HMPREF1086_RS12380, WP_002585914.1, WP_002585740.1, WP_002585121.1, HMPREF1086_RS14770, HMPREF1086_RS10105, HMPREF1086_RS10455, WP_002585742.1, WP_002585913.1, HMPREF1086_RS12370, HMPREF1086_RS11480, HMPREF1086_RS11460, HMPREF1086_RS12060, HMPREF1086_RS02305, HMPREF1086_RS20760, HMPREF1086_RS07270, HMPREF1086_RS02315, WP_049589393.1, HMPREF1086_RS18650, HMPREF1086_RS02460, WP_002583389.1, HMPREF1086_RS07280, HMPREF1086_RS25780, HMPREF1086_RS14065, WP_002585420.1, WP_002584502.1, WP_002584190.1, 999409.3.3702.peg, 999409.3.506.peg, WP_002584019.1, HMPREF1086_RS02325, WP_002583915.1, HMPREF1086_RS02870, WP_002585037.1, HMPREF1086_RS26555, 999409.3.3856_5_4.peg, WP_002587321.1, HMPREF1086_RS07100, HMPREF1086_RS12300, WP_002585756.1

Subsystem: Aminosugar metabolism